Generated from BioCyc Pathway/Genome Database (bernardnguyen/RetSynth): 3,6-anhydro-alpha-L-galactopyranose degradation
Organism: an organism or community that the file does not name
5 reactions and 3 genes.

reaction | equation | compartment | EC | gene rule | PMID
RXN-15999 | 3,6-anhydro-alpha-L-galactopyranose <-> 3,6-anhydro-L-galactofuranose | CCO-CYTOSOL | - | - | -
RXN-15892-CPD-8938/NAD/WATER//CPD-17129/NADH/PROTON.42. | 3,6-anhydro-L-galactofuranose + NAD+ + H2O -> 3,6-anhydro-L-galactonate + NADH + 2 H+ | CCO-CYTOSOL | 1.2.1.92 | VEJY3_09240 | -
RXN-15893 | 3,6-anhydro-L-galactonate -> 2-dehydro-3-deoxy-L-galactonate | CCO-CYTOSOL | 5.5.1.25 | VEJY3_09370 | -
RXN-16964 | 2-dehydro-3-deoxy-L-galactonate + NAD+ -> 3-deoxy-D-glycero-2,5-hexodiulosonate + NADH + H+ | CCO-CYTOSOL | 1.1.1.389 | G-44175 | -
RXN-15892-CPD-8938/NADP/WATER//CPD-17129/NADPH/PROTON.44. | 3,6-anhydro-L-galactofuranose + NADP+ + H2O -> 3,6-anhydro-L-galactonate + NADPH + 2 H+ | CCO-CYTOSOL | 1.2.1.92 | VEJY3_09240 | -

Genes: VEJY3_09240, G-44175, VEJY3_09370